One subsystem of Path2Models BMID000000140273, a genome-scale metabolic model of Bacillus amyloliquefaciens TA208: 14 reactions and 11 genes.
The model assigns no subsystems; reactions are grouped by the KEGG pathway of their KEGG reaction, so a group may be only a fragment of its pathway. Arrows are two-way because the pipeline did not curate directions.

- H(+) + UDP-N-acetylmuramoyl-L-alanyl-D-glutamyl-6-carboxy-L-lysyl-D-alanyl-D-alanine + ADP + phosphate <-> UDP-N-acetylmuramoyl-L-alanyl-D-gamma-glutamyl-meso-2,6-diaminoheptanedioate(4-) + ATP + D-alanyl-D-alanine in the intracellular. UDP-N-acetylmuramoyl-L-alanyl-D-glutamyl-meso-2,6-diaminoheptanedioate:D-alanyl-D-alanine ligase(ADP-forming) (EC 6.3.2.10, 6.3.2.15), encoded by BAMTA208_02205.
- H(+) + D-alanyl-D-alanine + ADP + phosphate <-> 2 D-alanine zwitterion + ATP in the intracellular. D-alanine:D-alanine ligase (ADP-forming) (EC 6.3.2.4), encoded by BAMTA208_02200.
- H(+) + ADP + UDP-N-acetyl-alpha-D-muramoyl-L-alanyl-gamma-D-glutamyl-L-lysyl-D-alanyl-D-alanine + phosphate <-> ATP + D-alanyl-D-alanine + UDP-N-acetylmuramoyl-L-alanyl-D-gamma-glutamyl-L-lysine(3-) in the intracellular. UDP-N-acetylmuramoyl-L-alanyl-D-glutamyl-L-lysine:alanyl-D-alanine ligase (ADP-forming) (EC 6.3.2.10), encoded by BAMTA208_02205.
- H(+) + UDP-N-acetylmuramoyl-L-alanyl-D-gamma-glutamyl-meso-2,6-diaminoheptanedioate(4-) + ADP + phosphate <-> ATP + meso-2,6-diaminopimelic acid dizwitterion + UDP-N-acetylmuramoyl-L-alanyl-D-glutamate(4-) in the intracellular. UDP-N-acetylmuramoyl-L-alanyl-D-glutamate:(L)-meso-2,6-diaminoheptanedioate gamma-ligase (ADP-forming) (EC 6.3.2.13), encoded by BAMTA208_09560.
- H(+) + ADP + phosphate + UDP-N-acetylmuramoyl-L-alanyl-D-glutamate(4-) <-> UDP-N-acetylmuramoyl-L-alaninate(3-) + ATP + D-glutamate in the intracellular. UDP-N-acetylmuramoyl-L-alanine:D-glutamate ligase(ADP-forming) (EC 6.3.2.9), encoded by BAMTA208_09550.
- H(+) + UDP-N-acetylmuramoyl-L-alaninate(3-) + ADP + phosphate <-> ATP + L-alanine zwitterion + UDP-N-acetyl-alpha-D-muramate in the intracellular. UDP-N-acetylmuramate:L-alanine ligase (ADP-forming) (EC 6.3.2.8), encoded by BAMTA208_14655.
- H(+) + NADH(2-) + UDP-N-acetyl-3-O-(1-carboxylatovinyl)-alpha-D-glucosamine <-> UDP-N-acetyl-alpha-D-muramate + NAD(+) in the intracellular. UDP-N-acetylmuramate:NADP+ oxidoreductase (EC 1.1.1.158), encoded by BAMTA208_09535.
- H(+) + UDP-N-acetyl-3-O-(1-carboxylatovinyl)-alpha-D-glucosamine + NADPH <-> NADP(+) + UDP-N-acetyl-alpha-D-muramate in the intracellular. UDP-N-acetylmuramate:NADP+ oxidoreductase (EC 1.1.1.158), encoded by BAMTA208_09535.
- H2O + Undecaprenyl diphosphate <-> H(+) + ditrans,octacis-undecaprenyl phosphate + phosphate in the intracellular. undecaprenyl-diphosphate phosphohydrolase (EC 3.6.1.27), encoded by BAMTA208_15480.
- undecaprenyldiphosphonato-N-acetylmuramoyl-L-alanyl-D-gamma-glutamyl-L-lysyl-D-alanyl-D-alanine + UMP(2-) <-> UDP-N-acetyl-alpha-D-muramoyl-L-alanyl-gamma-D-glutamyl-L-lysyl-D-alanyl-D-alanine + ditrans,octacis-undecaprenyl phosphate in the intracellular. UDPMurAc(oyl-L-Ala-D-gamma-Glu-L-Lys-D-Ala-D-Ala):undecaprenyl-phosphate phospho-N-acetylmuramoyl-pentapeptide-transferase (EC 2.7.8.13), encoded by BAMTA208_09555.
- UDP-N-acetylmuramoyl-L-alanyl-D-glutamyl-6-carboxy-L-lysyl-D-alanyl-D-alanine + ditrans,octacis-undecaprenyl phosphate <-> N-acetylmuramoyl-L-alanyl-D-glutamyl-meso-2,6-diaminopimelyl-D-alanyl-D-alanine-diphosphoundecaprenol + UMP(2-) in the intracellular. UDP-N-acetylmuramoyl-L-alanyl-gamma-D-glutamyl-meso-2,6-diaminopimeloyl-D-alanyl-D-alanine:undecaprenyl-phosphate phospho-N-acetylmuramoyl-pentapeptide-transferase (EC 2.7.8.13), encoded by BAMTA208_09555.
- H(+) + N-acetylmuramoyl-L-alanyl-D-glutamyl-meso-2,6-diaminopimelyl-D-alanyl-D-alanine-diphosphoundecaprenyl-N-acetylglucosamine + UDP <-> N-acetylmuramoyl-L-alanyl-D-glutamyl-meso-2,6-diaminopimelyl-D-alanyl-D-alanine-diphosphoundecaprenol + UDP-N-acetyl-alpha-D-glucosamine(2-) in the intracellular. UDP-N-acetyl-D-glucosamine:undecaprenyl-diphospho-N-acetylmuramoyl-L-alanyl-gamma-D-glutamyl-meso-2,6-diaminopimeloyl-D-alanyl-D-alanine 4-beta-N-acetylglucosaminlytransferase (EC 2.4.1.227), encoded by BAMTA208_09540.
- UDP-N-acetyl-alpha-D-glucosamine(2-) + phosphoenolpyruvate <-> UDP-N-acetyl-3-O-(1-carboxylatovinyl)-alpha-D-glucosamine + phosphate in the intracellular. Phosphoenolpyruvate:UDP-N-acetyl-D-glucosamine 1-carboxyvinyl-transferase (EC 2.5.1.7), encoded by BAMTA208_18620 or BAMTA208_18800.
- H(+) + undecaprenyldiphosphonato-N-acetyl-(N-acetylglucosaminyl)muramoyl-L-alanyl-gamma-D-glutamyl-L-lysyl-D-alanyl-D-alanine + UDP <-> undecaprenyldiphosphonato-N-acetylmuramoyl-L-alanyl-D-gamma-glutamyl-L-lysyl-D-alanyl-D-alanine + UDP-N-acetyl-alpha-D-glucosamine(2-) in the intracellular. UDP-N-acetyl-D-glucosamine:N-acetyl-alpha-D-muramyl(oyl-L-Ala-gamma-D-Glu-L-Lys-D-Ala-D-Ala)-diphosphoundecaprenol 4-beta-N-acetylglucosaminlytransferase (EC 2.4.1.227), encoded by BAMTA208_09540.

Subsystem: Peptidoglycan biosynthesis